matlab_r5 (LabFisUFV/lista-GEM): Sphingolipid metabolism
Organism: Yarrowia lipolytica CLIB122
80 reactions and 10 genes.

reaction | equation | compartment | EC | gene rule | PMID
IPS phospholipase C | H2O + mannosylinositol phosphorylceramide A (C24) → ceramide-1 (C24) + mannose-1D-myo-inositol 1-phosphate | endoplasmic reticulum | 3.1.4.- | YALI0D18458g | -
ceramide-1 hydroxylase (24C) | ceramide-1 (C24) + H+ + NADPH + oxygen → ceramide-2 (C24) + H2O + NADP(+) | endoplasmic reticulum | 1.-.-.- | YALI0E17347g | -
dihydroceramidase | ceramide-2 (C24) → lignoceric acid + phytosphingosine | endoplasmic reticulum | 3.5.1.- | YALI0D20262g | -
dihydroceramidase | lignoceric acid + sphinganine ⇌ ceramide-1 (C24) | endoplasmic reticulum | 3.5.1.- | YALI0D20262g | -
phytoceramidase | lignoceric acid + phytosphingosine → ceramide-2 (C24) | endoplasmic reticulum | 3.5.1.- | YALI0D20262g | -
ceramide-2 synthase (24C) | phytosphingosine + tetracosanoyl-CoA → ceramide-2 (C24) + CoA + H+ | endoplasmic reticulum | 2.3.1.24 | YALI0F06424g | -
ceramide-2 synthase (26C) | hexacosanoyl-CoA + phytosphingosine → ceramide-2 (C26) + CoA + H+ | endoplasmic reticulum | 2.3.1.24 | YALI0F06424g | -
dihydroceramidase | ceramide-2 (C26) → cerotic acid + phytosphingosine | endoplasmic reticulum | 3.5.1.- | YALI0D20262g | -
dihydroceramidase | cerotic acid + sphinganine ⇌ ceramide-1 (C26) | endoplasmic reticulum | 3.5.1.- | YALI0D20262g | -
ceramide-1 hydroxylase (26C) | ceramide-1 (C26) + H+ + NADPH + oxygen → ceramide-2 (C26) + H2O + NADP(+) | endoplasmic reticulum | 1.-.-.- | YALI0E17347g | -
sphingolipid long chain base kinase (phytosphingosine) | ATP + phytosphingosine → ADP + H+ + phytosphingosine 1-phosphate | endoplasmic reticulum | 2.7.1.91 | YALI0B11154g | -
Phytosphingosine phosphate lyase | phytosphingosine 1-phosphate → 2-hydroxyhexadecanal + O-phosphoethanolamine | endoplasmic reticulum | 4.1.2.27 | YALI0E28237g | -
sphingoid base-phosphate phosphatase (phytosphingosine 1-phosphate) | H2O + phytosphingosine 1-phosphate → phosphate + phytosphingosine | endoplasmic reticulum | 3.1.3.- | YALI0E21197g | -
IPS phospholipase C | H2O + mannosylinositol phosphorylceramide A (C26) → ceramide-1 (C26) + mannose-1D-myo-inositol 1-phosphate | endoplasmic reticulum | 3.1.4.- | YALI0D18458g | -
IPS phospholipase C | H2O + mannosylinositol phosphorylceramide B' (C24) → ceramide-2' (C24) + mannose-1D-myo-inositol 1-phosphate | endoplasmic reticulum | 3.1.4.- | YALI0D18458g | -
IPS phospholipase C | H2O + mannosylinositol phosphorylceramide B' (C26) → ceramide-2' (C26) + mannose-1D-myo-inositol 1-phosphate | endoplasmic reticulum | 3.1.4.- | YALI0D18458g | -
IPS phospholipase C | H2O + mannosylinositol phosphorylceramide B (C24) → ceramide-2 (C24) + mannose-1D-myo-inositol 1-phosphate | endoplasmic reticulum | 3.1.4.- | YALI0D18458g | -
IPS phospholipase C | H2O + mannosylinositol phosphorylceramide B (C26) → ceramide-2 (C26) + mannose-1D-myo-inositol 1-phosphate | endoplasmic reticulum | 3.1.4.- | YALI0D18458g | -
IPS phospholipase C | H2O + mannosylinositol phosphorylceramide C (C24) → ceramide-3 (C24) + mannose-1D-myo-inositol 1-phosphate | endoplasmic reticulum | 3.1.4.- | YALI0D18458g | -
IPS phospholipase C | H2O + mannosylinositol phosphorylceramide C (C26) → ceramide-3 (C26) + mannose-1D-myo-inositol 1-phosphate | endoplasmic reticulum | 3.1.4.- | YALI0D18458g | -
IPS phospholipase C | H2O + mannosylinositol phosphorylceramide D (C24) → ceramide-4 (C24) + mannose-1D-myo-inositol 1-phosphate | endoplasmic reticulum | 3.1.4.- | YALI0D18458g | -
IPS phospholipase C | H2O + mannosylinositol phosphorylceramide D (C26) → ceramide-4 (C26) + mannose-1D-myo-inositol 1-phosphate | endoplasmic reticulum | 3.1.4.- | YALI0D18458g | -
IPS phospholipase C | H2O + inositol phosphomannosylinositol phosphoceramide A (C24) → ceramide-1 (C24) + mannose-(1D-myo-inositol 1-phosphate)2 | endoplasmic reticulum | 3.1.4.- | YALI0D18458g | -
IPS phospholipase C | H2O + inositol phosphomannosylinositol phosphoceramide A (C26) → ceramide-1 (C26) + mannose-(1D-myo-inositol 1-phosphate)2 | endoplasmic reticulum | 3.1.4.- | YALI0D18458g | -
IPS phospholipase C | H2O + inositol phosphomannosylinositol phosphoceramide B' (C24) → ceramide-2' (C24) + mannose-(1D-myo-inositol 1-phosphate)2 | endoplasmic reticulum | 3.1.4.- | YALI0D18458g | -
IPS phospholipase C | H2O + inositol phosphomannosylinositol phosphoceramide B' (C26) → ceramide-2' (C26) + mannose-(1D-myo-inositol 1-phosphate)2 | endoplasmic reticulum | 3.1.4.- | YALI0D18458g | -
IPS phospholipase C | H2O + inositol phosphomannosylinositol phosphoceramide B (C24) → ceramide-2 (C24) + mannose-(1D-myo-inositol 1-phosphate)2 | endoplasmic reticulum | 3.1.4.- | YALI0D18458g | -
IPS phospholipase C | H2O + inositol phosphomannosylinositol phosphoceramide B (C26) → ceramide-2 (C26) + mannose-(1D-myo-inositol 1-phosphate)2 | endoplasmic reticulum | 3.1.4.- | YALI0D18458g | -
IPS phospholipase C | H2O + inositol phosphomannosylinositol phosphoceramide C (C24) → ceramide-3 (C24) + mannose-(1D-myo-inositol 1-phosphate)2 | endoplasmic reticulum | 3.1.4.- | YALI0D18458g | -
IPS phospholipase C | H2O + inositol phosphomannosylinositol phosphoceramide C (C26) → ceramide-3 (C26) + mannose-(1D-myo-inositol 1-phosphate)2 | endoplasmic reticulum | 3.1.4.- | YALI0D18458g | -
IPS phospholipase C | H2O + inositol phosphomannosylinositol phosphoceramide D (C24) → ceramide-4 (C24) + mannose-(1D-myo-inositol 1-phosphate)2 | endoplasmic reticulum | 3.1.4.- | YALI0D18458g | -
IPS phospholipase C | H2O + inositol phosphomannosylinositol phosphoceramide D (C26) → ceramide-4 (C26) + mannose-(1D-myo-inositol 1-phosphate)2 | endoplasmic reticulum | 3.1.4.- | YALI0D18458g | -
IPS phospholipase C | H2O + inositol-P-ceramide A (C24) → 1D-myo-inositol 3-phosphate + ceramide-1 (C24) | mitochondrion | 3.1.4.- | YALI0D18458g | -
IPS phospholipase C | H2O + inositol-P-ceramide A (C26) → 1D-myo-inositol 3-phosphate + ceramide-1 (C26) | mitochondrion | 3.1.4.- | YALI0D18458g | -
IPS phospholipase C | H2O + inositol-P-ceramide B' (C24) → 1D-myo-inositol 3-phosphate + ceramide-2' (C24) | mitochondrion | 3.1.4.- | YALI0D18458g | -
IPS phospholipase C | H2O + inositol-P-ceramide B' (C26) → 1D-myo-inositol 3-phosphate + ceramide-2' (C26) | mitochondrion | 3.1.4.- | YALI0D18458g | -
IPS phospholipase C | H2O + inositol-P-ceramide B (C24) → 1D-myo-inositol 3-phosphate + ceramide-2 (C24) | mitochondrion | 3.1.4.- | YALI0D18458g | -
IPS phospholipase C | H2O + inositol-P-ceramide B (C26) → 1D-myo-inositol 3-phosphate + ceramide-2 (C26) | mitochondrion | 3.1.4.- | YALI0D18458g | -
IPS phospholipase C | H2O + inositol-P-ceramide C (C24) → 1D-myo-inositol 3-phosphate + ceramide-3 (C24) | mitochondrion | 3.1.4.- | YALI0D18458g | -
IPS phospholipase C | H2O + inositol-P-ceramide C (C26) → 1D-myo-inositol 3-phosphate + ceramide-3 (C26) | mitochondrion | 3.1.4.- | YALI0D18458g | -
IPS phospholipase C | H2O + inositol-P-ceramide D (C24) → 1D-myo-inositol 3-phosphate + ceramide-4 (C24) | mitochondrion | 3.1.4.- | YALI0D18458g | -
IPS phospholipase C | H2O + inositol-P-ceramide D (C26) → 1D-myo-inositol 3-phosphate + ceramide-4 (C26) | mitochondrion | 3.1.4.- | YALI0D18458g | -
IPS phospholipase C | H2O + mannosylinositol phosphorylceramide A (C24) → ceramide-1 (C24) + mannose-1D-myo-inositol 1-phosphate | mitochondrion | 3.1.4.- | YALI0D18458g | -
IPS phospholipase C | H2O + mannosylinositol phosphorylceramide A (C26) → ceramide-1 (C26) + mannose-1D-myo-inositol 1-phosphate | mitochondrion | 3.1.4.- | YALI0D18458g | -
IPS phospholipase C | H2O + mannosylinositol phosphorylceramide B' (C24) → ceramide-2' (C24) + mannose-1D-myo-inositol 1-phosphate | mitochondrion | 3.1.4.- | YALI0D18458g | -
IPS phospholipase C | H2O + mannosylinositol phosphorylceramide B' (C26) → ceramide-2' (C26) + mannose-1D-myo-inositol 1-phosphate | mitochondrion | 3.1.4.- | YALI0D18458g | -
IPS phospholipase C | H2O + mannosylinositol phosphorylceramide B (C24) → ceramide-2 (C24) + mannose-1D-myo-inositol 1-phosphate | mitochondrion | 3.1.4.- | YALI0D18458g | -
IPS phospholipase C | H2O + mannosylinositol phosphorylceramide B (C26) → ceramide-2 (C26) + mannose-1D-myo-inositol 1-phosphate | mitochondrion | 3.1.4.- | YALI0D18458g | -
IPS phospholipase C | H2O + mannosylinositol phosphorylceramide C (C24) → ceramide-3 (C24) + mannose-1D-myo-inositol 1-phosphate | mitochondrion | 3.1.4.- | YALI0D18458g | -
IPS phospholipase C | H2O + mannosylinositol phosphorylceramide C (C26) → ceramide-3 (C26) + mannose-1D-myo-inositol 1-phosphate | mitochondrion | 3.1.4.- | YALI0D18458g | -
IPS phospholipase C | H2O + mannosylinositol phosphorylceramide D (C24) → ceramide-4 (C24) + mannose-1D-myo-inositol 1-phosphate | mitochondrion | 3.1.4.- | YALI0D18458g | -
IPS phospholipase C | H2O + mannosylinositol phosphorylceramide D (C26) → ceramide-4 (C26) + mannose-1D-myo-inositol 1-phosphate | mitochondrion | 3.1.4.- | YALI0D18458g | -
IPS phospholipase C | H2O + inositol phosphomannosylinositol phosphoceramide A (C24) → ceramide-1 (C24) + mannose-(1D-myo-inositol 1-phosphate)2 | mitochondrion | 3.1.4.- | YALI0D18458g | -
IPS phospholipase C | H2O + inositol phosphomannosylinositol phosphoceramide A (C26) → ceramide-1 (C26) + mannose-(1D-myo-inositol 1-phosphate)2 | mitochondrion | 3.1.4.- | YALI0D18458g | -
IPS phospholipase C | H2O + inositol phosphomannosylinositol phosphoceramide B' (C24) → ceramide-2' (C24) + mannose-(1D-myo-inositol 1-phosphate)2 | mitochondrion | 3.1.4.- | YALI0D18458g | -
IPS phospholipase C | H2O + inositol phosphomannosylinositol phosphoceramide B' (C26) → ceramide-2' (C26) + mannose-(1D-myo-inositol 1-phosphate)2 | mitochondrion | 3.1.4.- | YALI0D18458g | -
IPS phospholipase C | H2O + inositol phosphomannosylinositol phosphoceramide B (C24) → ceramide-2 (C24) + mannose-(1D-myo-inositol 1-phosphate)2 | mitochondrion | 3.1.4.- | YALI0D18458g | -
IPS phospholipase C | H2O + inositol phosphomannosylinositol phosphoceramide B (C26) → ceramide-2 (C26) + mannose-(1D-myo-inositol 1-phosphate)2 | mitochondrion | 3.1.4.- | YALI0D18458g | -
IPS phospholipase C | H2O + inositol phosphomannosylinositol phosphoceramide C (C24) → ceramide-3 (C24) + mannose-(1D-myo-inositol 1-phosphate)2 | mitochondrion | 3.1.4.- | YALI0D18458g | -
IPS phospholipase C | H2O + inositol phosphomannosylinositol phosphoceramide C (C26) → ceramide-3 (C26) + mannose-(1D-myo-inositol 1-phosphate)2 | mitochondrion | 3.1.4.- | YALI0D18458g | -
IPS phospholipase C | H2O + inositol phosphomannosylinositol phosphoceramide D (C24) → ceramide-4 (C24) + mannose-(1D-myo-inositol 1-phosphate)2 | mitochondrion | 3.1.4.- | YALI0D18458g | -
IPS phospholipase C | H2O + inositol phosphomannosylinositol phosphoceramide D (C26) → ceramide-4 (C26) + mannose-(1D-myo-inositol 1-phosphate)2 | mitochondrion | 3.1.4.- | YALI0D18458g | -
IPS phospholipase C | H2O + inositol-P-ceramide A (C24) → 1D-myo-inositol 1-phosphate + ceramide-1 (C24) | endoplasmic reticulum | 3.1.4.- | YALI0D18458g | -
IPS phospholipase C | H2O + inositol-P-ceramide A (C26) → 1D-myo-inositol 1-phosphate + ceramide-1 (C26) | endoplasmic reticulum | 3.1.4.- | YALI0D18458g | -
IPS phospholipase C | H2O + inositol-P-ceramide B' (C24) → 1D-myo-inositol 1-phosphate + ceramide-2' (C24) | endoplasmic reticulum | 3.1.4.- | YALI0D18458g | -
IPS phospholipase C | H2O + inositol-P-ceramide B' (C26) → 1D-myo-inositol 1-phosphate + ceramide-2' (C26) | endoplasmic reticulum | 3.1.4.- | YALI0D18458g | -
IPS phospholipase C | H2O + inositol-P-ceramide B (C24) → 1D-myo-inositol 1-phosphate + ceramide-2 (C24) | endoplasmic reticulum | 3.1.4.- | YALI0D18458g | -
IPS phospholipase C | H2O + inositol-P-ceramide B (C26) → 1D-myo-inositol 1-phosphate + ceramide-2 (C26) | endoplasmic reticulum | 3.1.4.- | YALI0D18458g | -
IPS phospholipase C | H2O + inositol-P-ceramide C (C24) → 1D-myo-inositol 1-phosphate + ceramide-3 (C24) | endoplasmic reticulum | 3.1.4.- | YALI0D18458g | -
IPS phospholipase C | H2O + inositol-P-ceramide C (C26) → 1D-myo-inositol 1-phosphate + ceramide-3 (C26) | endoplasmic reticulum | 3.1.4.- | YALI0D18458g | -
IPS phospholipase C | H2O + inositol-P-ceramide D (C24) → 1D-myo-inositol 1-phosphate + ceramide-4 (C24) | endoplasmic reticulum | 3.1.4.- | YALI0D18458g | -
IPS phospholipase C | H2O + inositol-P-ceramide D (C26) → 1D-myo-inositol 1-phosphate + ceramide-4 (C26) | endoplasmic reticulum | 3.1.4.- | YALI0D18458g | -
serine palmitotransferase | L-serine + palmitoyl-CoA → 3-ketosphinganine + CO2 + CoA | endoplasmic reticulum | 2.3.1.50 | YALI0F15345g and YALI0C03179g | -
3-dehydrosphinganine reductase | 3-ketosphinganine + 2 H+ + NADPH → NADP(+) + sphinganine | endoplasmic reticulum | 1.1.1.102 | YALI0B17688g | -
ceramide-1 synthase (24C) | sphinganine + tetracosanoyl-CoA → ceramide-1 (C24) + CoA + H+ | endoplasmic reticulum | 2.3.1.24 | YALI0F06424g | -
ceramide-1 synthase (26C) | hexacosanoyl-CoA + sphinganine → ceramide-1 (C26) + CoA + H+ | endoplasmic reticulum | 2.3.1.24 | YALI0F06424g | -
phytosphingosine synthesis | H+ + NADPH + oxygen + sphinganine → H2O + NADP(+) + phytosphingosine | endoplasmic reticulum | 1.-.-.- | YALI0E17347g | -
sphingolipid long chain base kinase (sphinganine) | ATP + sphinganine → ADP + H+ + sphinganine 1-phosphate | endoplasmic reticulum | 2.7.1.91 | YALI0B11154g | -
sphinganine phosphate lyase | sphinganine 1-phosphate → hexadecanal + O-phosphoethanolamine | endoplasmic reticulum | 4.1.2.27 | YALI0E28237g | -
sphingoid base-phosphate phosphatase (sphinganine 1-phosphatase) | H2O + sphinganine 1-phosphate → phosphate + sphinganine | endoplasmic reticulum | 3.1.3.- | YALI0E21197g | -